Organism: Homo sapiens

Pathways:
Cardiolipin Biosynthesis CL(i-13:0/i-22:0/a-13:0/i-12:0) (SMP60197); Cardiolipin Biosynthesis CL(i-13:0/i-22:0/a-13:0/i-13:0) (SMP60198); Cardiolipin Biosynthesis CL(i-13:0/i-22:0/a-13:0/i-14:0) (SMP60199); Cardiolipin Biosynthesis CL(i-13:0/i-22:0/a-13:0/i-15:0) (SMP60200); Cardiolipin Biosynthesis CL(i-13:0/i-22:0/a-13:0/i-16:0) (SMP60202); Cardiolipin Biosynthesis CL(i-13:0/i-22:0/a-13:0/i-17:0) (SMP60203); Cardiolipin Biosynthesis CL(i-13:0/i-22:0/a-13:0/i-18:0) (SMP60205); Cardiolipin Biosynthesis CL(i-13:0/i-22:0/a-13:0/i-19:0) (SMP60206); Cardiolipin Biosynthesis CL(i-13:0/i-22:0/a-13:0/i-20:0) (SMP60207); Cardiolipin Biosynthesis CL(i-13:0/i-22:0/a-13:0/i-21:0) (SMP60209); Cardiolipin Biosynthesis CL(i-13:0/i-22:0/a-13:0/i-22:0) (SMP60210); Cardiolipin Biosynthesis CL(i-13:0/i-22:0/a-13:0/i-24:0) (SMP60211); Cardiolipin Biosynthesis CL(i-13:0/i-22:0/a-15:0/18:2(9Z,11Z)) (SMP60212); Cardiolipin Biosynthesis CL(i-13:0/i-22:0/a-15:0/a-13:0) (SMP60213); Cardiolipin Biosynthesis CL(i-13:0/i-22:0/a-15:0/a-15:0) (SMP60214); Cardiolipin Biosynthesis CL(i-13:0/i-22:0/a-15:0/a-17:0) (SMP60215); Cardiolipin Biosynthesis CL(i-13:0/i-22:0/a-15:0/a-21:0) (SMP60216); Cardiolipin Biosynthesis CL(i-13:0/i-22:0/a-15:0/a-25:0) (SMP60217); Cardiolipin Biosynthesis CL(i-13:0/i-22:0/a-15:0/i-12:0) (SMP60219); Cardiolipin Biosynthesis CL(i-13:0/i-22:0/a-15:0/i-13:0) (SMP60220); Cardiolipin Biosynthesis CL(i-13:0/i-22:0/a-15:0/i-14:0) (SMP60221); Cardiolipin Biosynthesis CL(i-13:0/i-22:0/a-15:0/i-15:0) (SMP60222); Cardiolipin Biosynthesis CL(i-13:0/i-22:0/a-15:0/i-16:0) (SMP60223); Cardiolipin Biosynthesis CL(i-13:0/i-22:0/a-15:0/i-17:0) (SMP60225); Cardiolipin Biosynthesis CL(i-13:0/i-22:0/a-15:0/i-18:0) (SMP60226); Cardiolipin Biosynthesis CL(i-13:0/i-22:0/a-15:0/i-19:0) (SMP60227); Cardiolipin Biosynthesis CL(i-13:0/i-22:0/a-15:0/i-20:0) (SMP60228); Cardiolipin Biosynthesis CL(i-13:0/i-22:0/a-15:0/i-21:0) (SMP60229); Cardiolipin Biosynthesis CL(i-13:0/i-22:0/a-15:0/i-22:0) (SMP60231); Cardiolipin Biosynthesis CL(i-13:0/i-22:0/a-15:0/i-24:0) (SMP60232); Cardiolipin Biosynthesis CL(i-13:0/i-22:0/a-17:0/18:2(9Z,11Z)) (SMP60233); Cardiolipin Biosynthesis CL(i-13:0/i-22:0/a-17:0/a-13:0) (SMP60234); Cardiolipin Biosynthesis CL(i-13:0/i-22:0/a-17:0/a-15:0) (SMP60236); Cardiolipin Biosynthesis CL(i-13:0/i-22:0/a-17:0/a-17:0) (SMP60237); Cardiolipin Biosynthesis CL(i-13:0/i-22:0/a-17:0/a-21:0) (SMP60238); Cardiolipin Biosynthesis CL(i-13:0/i-22:0/a-17:0/a-25:0) (SMP60239); Cardiolipin Biosynthesis CL(i-13:0/i-22:0/a-17:0/i-12:0) (SMP60240); Cardiolipin Biosynthesis CL(i-13:0/i-22:0/a-17:0/i-13:0) (SMP60241); Cardiolipin Biosynthesis CL(i-13:0/i-22:0/a-17:0/i-14:0) (SMP60242); Cardiolipin Biosynthesis CL(i-13:0/i-22:0/a-17:0/i-15:0) (SMP60243); Cardiolipin Biosynthesis CL(i-13:0/i-22:0/a-17:0/i-16:0) (SMP60244); Cardiolipin Biosynthesis CL(i-13:0/i-22:0/a-17:0/i-17:0) (SMP60245); Cardiolipin Biosynthesis CL(i-13:0/i-22:0/a-17:0/i-18:0) (SMP60246); Cardiolipin Biosynthesis CL(i-13:0/i-22:0/a-17:0/i-19:0) (SMP60247); Cardiolipin Biosynthesis CL(i-13:0/i-22:0/a-17:0/i-20:0) (SMP60248); Cardiolipin Biosynthesis CL(i-13:0/i-22:0/a-17:0/i-21:0) (SMP60249); Cardiolipin Biosynthesis CL(i-13:0/i-22:0/a-17:0/i-22:0) (SMP60250); Cardiolipin Biosynthesis CL(i-13:0/i-22:0/a-17:0/i-24:0) (SMP60251); Cardiolipin Biosynthesis CL(i-13:0/i-22:0/a-21:0/18:2(9Z,11Z)) (SMP60252); Cardiolipin Biosynthesis CL(i-13:0/i-22:0/a-21:0/a-13:0) (SMP60253); Cardiolipin Biosynthesis CL(i-13:0/i-22:0/a-21:0/a-15:0) (SMP60254); Cardiolipin Biosynthesis CL(i-13:0/i-22:0/a-21:0/a-17:0) (SMP60255); Cardiolipin Biosynthesis CL(i-13:0/i-22:0/a-21:0/a-21:0) (SMP60256); Cardiolipin Biosynthesis CL(i-13:0/i-22:0/a-21:0/a-25:0) (SMP60257); Cardiolipin Biosynthesis CL(i-13:0/i-22:0/a-21:0/i-12:0) (SMP60258); Cardiolipin Biosynthesis CL(i-13:0/i-22:0/a-21:0/i-13:0) (SMP60259); Cardiolipin Biosynthesis CL(i-13:0/i-22:0/a-21:0/i-14:0) (SMP60260); Cardiolipin Biosynthesis CL(i-13:0/i-22:0/a-21:0/i-15:0) (SMP60261); Cardiolipin Biosynthesis CL(i-13:0/i-22:0/a-21:0/i-16:0) (SMP60262); Cardiolipin Biosynthesis CL(i-13:0/i-22:0/a-21:0/i-17:0) (SMP60263); Cardiolipin Biosynthesis CL(i-13:0/i-22:0/a-21:0/i-18:0) (SMP60264); Cardiolipin Biosynthesis CL(i-13:0/i-22:0/a-21:0/i-19:0) (SMP60265); Cardiolipin Biosynthesis CL(i-13:0/i-22:0/a-21:0/i-20:0) (SMP60266); Cardiolipin Biosynthesis CL(i-13:0/i-22:0/a-21:0/i-21:0) (SMP60267); Cardiolipin Biosynthesis CL(i-13:0/i-22:0/a-21:0/i-22:0) (SMP60268); Cardiolipin Biosynthesis CL(i-13:0/i-22:0/a-21:0/i-24:0) (SMP60269); Cardiolipin Biosynthesis CL(i-13:0/i-22:0/a-25:0/18:2(9Z,11Z)) (SMP60270); Cardiolipin Biosynthesis CL(i-13:0/i-22:0/a-25:0/a-13:0) (SMP60271); Cardiolipin Biosynthesis CL(i-13:0/i-22:0/a-25:0/a-15:0) (SMP60272); Cardiolipin Biosynthesis CL(i-13:0/i-22:0/a-25:0/a-17:0) (SMP60273); Cardiolipin Biosynthesis CL(i-13:0/i-22:0/a-25:0/a-21:0) (SMP60274); Cardiolipin Biosynthesis CL(i-13:0/i-22:0/a-25:0/a-25:0) (SMP60275); Cardiolipin Biosynthesis CL(i-13:0/i-22:0/a-25:0/i-12:0) (SMP60276); Cardiolipin Biosynthesis CL(i-13:0/i-22:0/a-25:0/i-13:0) (SMP60277); Cardiolipin Biosynthesis CL(i-13:0/i-22:0/a-25:0/i-14:0) (SMP60278); Cardiolipin Biosynthesis CL(i-13:0/i-22:0/a-25:0/i-15:0) (SMP60279); Cardiolipin Biosynthesis CL(i-13:0/i-22:0/a-25:0/i-16:0) (SMP60280); Cardiolipin Biosynthesis CL(i-13:0/i-22:0/a-25:0/i-17:0) (SMP60281); Cardiolipin Biosynthesis CL(i-13:0/i-22:0/a-25:0/i-18:0) (SMP60282); Cardiolipin Biosynthesis CL(i-13:0/i-22:0/a-25:0/i-19:0) (SMP60283); Cardiolipin Biosynthesis CL(i-13:0/i-22:0/a-25:0/i-20:0) (SMP60284); Cardiolipin Biosynthesis CL(i-13:0/i-22:0/a-25:0/i-21:0) (SMP60285); Cardiolipin Biosynthesis CL(i-13:0/i-22:0/a-25:0/i-22:0) (SMP60286); Cardiolipin Biosynthesis CL(i-13:0/i-22:0/a-25:0/i-24:0) (SMP60287); Cardiolipin Biosynthesis CL(i-13:0/i-22:0/i-12:0/18:2(9Z,11Z)) (SMP60288); Cardiolipin Biosynthesis CL(i-13:0/i-22:0/i-12:0/a-13:0) (SMP60289); Cardiolipin Biosynthesis CL(i-13:0/i-22:0/i-12:0/a-15:0) (SMP60290); Cardiolipin Biosynthesis CL(i-13:0/i-22:0/i-12:0/a-17:0) (SMP60291); Cardiolipin Biosynthesis CL(i-13:0/i-22:0/i-12:0/a-21:0) (SMP60292); Cardiolipin Biosynthesis CL(i-13:0/i-22:0/i-12:0/a-25:0) (SMP60293); Cardiolipin Biosynthesis CL(i-13:0/i-22:0/i-12:0/i-12:0) (SMP60294); Cardiolipin Biosynthesis CL(i-13:0/i-22:0/i-12:0/i-13:0) (SMP60295); Cardiolipin Biosynthesis CL(i-13:0/i-22:0/i-12:0/i-14:0) (SMP60296); Cardiolipin Biosynthesis CL(i-13:0/i-22:0/i-12:0/i-15:0) (SMP60297); Cardiolipin Biosynthesis CL(i-13:0/i-22:0/i-12:0/i-16:0) (SMP60298); Cardiolipin Biosynthesis CL(i-13:0/i-22:0/i-12:0/i-17:0) (SMP60299); Cardiolipin Biosynthesis CL(i-13:0/i-22:0/i-12:0/i-18:0) (SMP60300); Cardiolipin Biosynthesis CL(i-13:0/i-22:0/i-12:0/i-19:0) (SMP60301); Cardiolipin Biosynthesis CL(i-13:0/i-22:0/i-12:0/i-20:0) (SMP60302); Cardiolipin Biosynthesis CL(i-13:0/i-22:0/i-12:0/i-21:0) (SMP60303); Cardiolipin Biosynthesis CL(i-13:0/i-22:0/i-12:0/i-22:0) (SMP60304); Cardiolipin Biosynthesis CL(i-13:0/i-22:0/i-12:0/i-24:0) (SMP60305); Cardiolipin Biosynthesis CL(i-13:0/i-22:0/i-13:0/18:2(9Z,11Z)) (SMP60306); Cardiolipin Biosynthesis CL(i-13:0/i-22:0/i-13:0/a-13:0) (SMP60307); Cardiolipin Biosynthesis CL(i-13:0/i-22:0/i-13:0/a-15:0) (SMP60308); Cardiolipin Biosynthesis CL(i-13:0/i-22:0/i-13:0/a-17:0) (SMP60309); Cardiolipin Biosynthesis CL(i-13:0/i-22:0/i-13:0/a-21:0) (SMP60310); Cardiolipin Biosynthesis CL(i-13:0/i-22:0/i-13:0/a-25:0) (SMP60311); Cardiolipin Biosynthesis CL(i-13:0/i-22:0/i-13:0/i-12:0) (SMP60312); Cardiolipin Biosynthesis CL(i-13:0/i-22:0/i-13:0/i-13:0) (SMP60313); Cardiolipin Biosynthesis CL(i-13:0/i-22:0/i-13:0/i-14:0) (SMP60314); Cardiolipin Biosynthesis CL(i-13:0/i-22:0/i-13:0/i-15:0) (SMP60315); Cardiolipin Biosynthesis CL(i-13:0/i-22:0/i-13:0/i-16:0) (SMP60316); Cardiolipin Biosynthesis CL(i-13:0/i-22:0/i-13:0/i-17:0) (SMP60317); Cardiolipin Biosynthesis CL(i-13:0/i-22:0/i-13:0/i-19:0) (SMP60318); Cardiolipin Biosynthesis CL(i-13:0/i-22:0/i-13:0/i-20:0) (SMP60319); Cardiolipin Biosynthesis CL(i-13:0/i-22:0/i-13:0/i-21:0) (SMP60320); Cardiolipin Biosynthesis CL(i-13:0/i-22:0/i-13:0/i-22:0) (SMP60321); Cardiolipin Biosynthesis CL(i-13:0/i-22:0/i-13:0/i-24:0) (SMP60322); Cardiolipin Biosynthesis CL(i-13:0/i-22:0/i-14:0/18:2(9Z,11Z)) (SMP60323); Cardiolipin Biosynthesis CL(i-13:0/i-22:0/i-14:0/a-13:0) (SMP60324); Cardiolipin Biosynthesis CL(i-13:0/i-22:0/i-14:0/a-15:0) (SMP60325); Cardiolipin Biosynthesis CL(i-13:0/i-22:0/i-14:0/a-17:0) (SMP60326); Cardiolipin Biosynthesis CL(i-13:0/i-22:0/i-14:0/a-21:0) (SMP60327); Cardiolipin Biosynthesis CL(i-13:0/i-22:0/i-14:0/a-25:0) (SMP60328); Cardiolipin Biosynthesis CL(i-13:0/i-22:0/i-14:0/i-12:0) (SMP60329); Cardiolipin Biosynthesis CL(i-13:0/i-22:0/i-14:0/i-13:0) (SMP60330); Cardiolipin Biosynthesis CL(i-13:0/i-22:0/i-14:0/i-14:0) (SMP60331); Cardiolipin Biosynthesis CL(i-13:0/i-22:0/i-14:0/i-15:0) (SMP60332); Cardiolipin Biosynthesis CL(i-13:0/i-22:0/i-14:0/i-16:0) (SMP60333); Cardiolipin Biosynthesis CL(i-13:0/i-22:0/i-14:0/i-17:0) (SMP60334); Cardiolipin Biosynthesis CL(i-13:0/i-22:0/i-14:0/i-18:0) (SMP60335); Cardiolipin Biosynthesis CL(i-13:0/i-22:0/i-14:0/i-19:0) (SMP60336); Cardiolipin Biosynthesis CL(i-13:0/i-22:0/i-14:0/i-20:0) (SMP60337); Cardiolipin Biosynthesis CL(i-13:0/i-22:0/i-14:0/i-21:0) (SMP60338); Cardiolipin Biosynthesis CL(i-13:0/i-22:0/i-14:0/i-22:0) (SMP60339); Cardiolipin Biosynthesis CL(i-13:0/i-22:0/i-14:0/i-24:0) (SMP60340); Cardiolipin Biosynthesis CL(i-13:0/i-22:0/i-15:0/18:2(9Z,11Z)) (SMP60341); Cardiolipin Biosynthesis CL(i-13:0/i-22:0/i-15:0/a-13:0) (SMP60342); Cardiolipin Biosynthesis CL(i-13:0/i-22:0/i-15:0/a-15:0) (SMP60343); Cardiolipin Biosynthesis CL(i-13:0/i-22:0/i-15:0/a-17:0) (SMP60344); Cardiolipin Biosynthesis CL(i-13:0/i-22:0/i-15:0/a-21:0) (SMP60345); Cardiolipin Biosynthesis CL(i-13:0/i-22:0/i-15:0/a-25:0) (SMP60346); Cardiolipin Biosynthesis CL(i-13:0/i-22:0/i-15:0/i-12:0) (SMP60347); Cardiolipin Biosynthesis CL(i-13:0/i-22:0/i-15:0/i-13:0) (SMP60348); Cardiolipin Biosynthesis CL(i-13:0/i-22:0/i-15:0/i-14:0) (SMP60349); Cardiolipin Biosynthesis CL(i-13:0/i-22:0/i-15:0/i-15:0) (SMP60350); Cardiolipin Biosynthesis CL(i-13:0/i-22:0/i-15:0/i-16:0) (SMP60351); Cardiolipin Biosynthesis CL(i-13:0/i-22:0/i-15:0/i-17:0) (SMP60352); Cardiolipin Biosynthesis CL(i-13:0/i-22:0/i-15:0/i-18:0) (SMP60353); Cardiolipin Biosynthesis CL(i-13:0/i-22:0/i-15:0/i-19:0) (SMP60354); Cardiolipin Biosynthesis CL(i-13:0/i-22:0/i-15:0/i-20:0) (SMP60355); Cardiolipin Biosynthesis CL(i-13:0/i-22:0/i-15:0/i-21:0) (SMP60356); Cardiolipin Biosynthesis CL(i-13:0/i-22:0/i-15:0/i-22:0) (SMP60357); Cardiolipin Biosynthesis CL(i-13:0/i-22:0/i-15:0/i-24:0) (SMP60358); Cardiolipin Biosynthesis CL(i-13:0/i-22:0/i-16:0/18:2(9Z,11Z)) (SMP60359); Cardiolipin Biosynthesis CL(i-13:0/i-22:0/i-16:0/a-13:0) (SMP60360); Cardiolipin Biosynthesis CL(i-13:0/i-22:0/i-16:0/a-15:0) (SMP60361); Cardiolipin Biosynthesis CL(i-13:0/i-22:0/i-16:0/a-17:0) (SMP60362); Cardiolipin Biosynthesis CL(i-13:0/i-22:0/i-16:0/a-21:0) (SMP60363); Cardiolipin Biosynthesis CL(i-13:0/i-22:0/i-16:0/a-25:0) (SMP60364); Cardiolipin Biosynthesis CL(i-13:0/i-22:0/i-16:0/i-12:0) (SMP60365); Cardiolipin Biosynthesis CL(i-13:0/i-22:0/i-16:0/i-13:0) (SMP60366); Cardiolipin Biosynthesis CL(i-13:0/i-22:0/i-16:0/i-14:0) (SMP60367); Cardiolipin Biosynthesis CL(i-13:0/i-22:0/i-16:0/i-15:0) (SMP60368); Cardiolipin Biosynthesis CL(i-13:0/i-22:0/i-16:0/i-16:0) (SMP60369); Cardiolipin Biosynthesis CL(i-13:0/i-22:0/i-16:0/i-17:0) (SMP60370); Cardiolipin Biosynthesis CL(i-13:0/i-22:0/i-16:0/i-18:0) (SMP60371); Cardiolipin Biosynthesis CL(i-13:0/i-22:0/i-16:0/i-20:0) (SMP60372); Cardiolipin Biosynthesis CL(i-13:0/i-22:0/i-16:0/i-21:0) (SMP60373); Cardiolipin Biosynthesis CL(i-13:0/i-22:0/i-16:0/i-22:0) (SMP60374); Cardiolipin Biosynthesis CL(i-13:0/i-22:0/i-16:0/i-24:0) (SMP60375); Cardiolipin Biosynthesis CL(i-13:0/i-22:0/i-17:0/18:2(9Z,11Z)) (SMP60376); Cardiolipin Biosynthesis CL(i-13:0/i-22:0/i-17:0/a-13:0) (SMP60377); Cardiolipin Biosynthesis CL(i-13:0/i-22:0/i-17:0/a-15:0) (SMP60378); Cardiolipin Biosynthesis CL(i-13:0/i-22:0/i-17:0/a-17:0) (SMP60379); Cardiolipin Biosynthesis CL(i-13:0/i-22:0/i-17:0/a-21:0) (SMP60380); Cardiolipin Biosynthesis CL(i-13:0/i-22:0/i-17:0/a-25:0) (SMP60381); Cardiolipin Biosynthesis CL(i-13:0/i-22:0/i-17:0/i-12:0) (SMP60382); Cardiolipin Biosynthesis CL(i-13:0/i-22:0/i-17:0/i-13:0) (SMP60383); Cardiolipin Biosynthesis CL(i-13:0/i-22:0/i-17:0/i-14:0) (SMP60384); Cardiolipin Biosynthesis CL(i-13:0/i-22:0/i-17:0/i-15:0) (SMP60385); Cardiolipin Biosynthesis CL(i-13:0/i-22:0/i-17:0/i-16:0) (SMP60386); Cardiolipin Biosynthesis CL(i-13:0/i-22:0/i-17:0/i-17:0) (SMP60387); Cardiolipin Biosynthesis CL(i-13:0/i-22:0/i-17:0/i-18:0) (SMP60388); Cardiolipin Biosynthesis CL(i-13:0/i-22:0/i-17:0/i-19:0) (SMP60389); Cardiolipin Biosynthesis CL(i-13:0/i-22:0/i-17:0/i-20:0) (SMP60390); Cardiolipin Biosynthesis CL(i-13:0/i-22:0/i-17:0/i-21:0) (SMP60391); Cardiolipin Biosynthesis CL(i-13:0/i-22:0/i-17:0/i-22:0) (SMP60392); Cardiolipin Biosynthesis CL(i-13:0/i-22:0/i-17:0/i-24:0) (SMP60393); Cardiolipin Biosynthesis CL(i-13:0/i-22:0/i-18:0/18:2(9Z,11Z)) (SMP60394); Cardiolipin Biosynthesis CL(i-13:0/i-22:0/i-18:0/a-13:0) (SMP60395); Cardiolipin Biosynthesis CL(i-13:0/i-22:0/i-18:0/a-15:0) (SMP60396); Cardiolipin Biosynthesis CL(i-13:0/i-22:0/i-18:0/a-17:0) (SMP60397); Cardiolipin Biosynthesis CL(i-13:0/i-22:0/i-18:0/a-21:0) (SMP60398); Cardiolipin Biosynthesis CL(i-13:0/i-22:0/i-18:0/a-25:0) (SMP60399); Cardiolipin Biosynthesis CL(i-13:0/i-22:0/i-18:0/i-12:0) (SMP60400); Cardiolipin Biosynthesis CL(i-13:0/i-22:0/i-18:0/i-13:0) (SMP60401); Cardiolipin Biosynthesis CL(i-13:0/i-22:0/i-18:0/i-14:0) (SMP60402); Cardiolipin Biosynthesis CL(i-13:0/i-22:0/i-18:0/i-15:0) (SMP60403); Cardiolipin Biosynthesis CL(i-13:0/i-22:0/i-18:0/i-16:0) (SMP60404); Cardiolipin Biosynthesis CL(i-13:0/i-22:0/i-18:0/i-17:0) (SMP60405); Cardiolipin Biosynthesis CL(i-13:0/i-22:0/i-18:0/i-18:0) (SMP60406); Cardiolipin Biosynthesis CL(i-13:0/i-22:0/i-18:0/i-19:0) (SMP60407); Cardiolipin Biosynthesis CL(i-13:0/i-22:0/i-18:0/i-20:0) (SMP60408); Cardiolipin Biosynthesis CL(i-13:0/i-22:0/i-18:0/i-21:0) (SMP60409); Cardiolipin Biosynthesis CL(i-13:0/i-22:0/i-18:0/i-22:0) (SMP60410); Cardiolipin Biosynthesis CL(i-13:0/i-22:0/i-18:0/i-24:0) (SMP60411); Cardiolipin Biosynthesis CL(i-13:0/i-22:0/i-19:0/18:2(9Z,11Z)) (SMP60412); Cardiolipin Biosynthesis CL(i-13:0/i-22:0/i-19:0/a-13:0) (SMP60413); Cardiolipin Biosynthesis CL(i-13:0/i-22:0/i-19:0/a-15:0) (SMP60414); Cardiolipin Biosynthesis CL(i-13:0/i-22:0/i-19:0/a-17:0) (SMP60415); Cardiolipin Biosynthesis CL(i-13:0/i-22:0/i-19:0/a-21:0) (SMP60416); Cardiolipin Biosynthesis CL(i-13:0/i-22:0/i-19:0/a-25:0) (SMP60417); Cardiolipin Biosynthesis CL(i-13:0/i-22:0/i-19:0/i-12:0) (SMP60418); Cardiolipin Biosynthesis CL(i-13:0/i-22:0/i-19:0/i-13:0) (SMP60419); Cardiolipin Biosynthesis CL(i-13:0/i-22:0/i-19:0/i-14:0) (SMP60420); Cardiolipin Biosynthesis CL(i-13:0/i-22:0/i-19:0/i-15:0) (SMP60421); Cardiolipin Biosynthesis CL(i-13:0/i-22:0/i-19:0/i-16:0) (SMP60422); Cardiolipin Biosynthesis CL(i-13:0/i-22:0/i-19:0/i-17:0) (SMP60423); Cardiolipin Biosynthesis CL(i-13:0/i-22:0/i-19:0/i-18:0) (SMP60424); Cardiolipin Biosynthesis CL(i-13:0/i-22:0/i-19:0/i-19:0) (SMP60425); Cardiolipin Biosynthesis CL(i-13:0/i-22:0/i-19:0/i-20:0) (SMP60426); Cardiolipin Biosynthesis CL(i-13:0/i-22:0/i-19:0/i-21:0) (SMP60427); Cardiolipin Biosynthesis CL(i-13:0/i-22:0/i-19:0/i-22:0) (SMP60428); Cardiolipin Biosynthesis CL(i-13:0/i-22:0/i-19:0/i-24:0) (SMP60429); Cardiolipin Biosynthesis CL(i-13:0/i-22:0/i-20:0/18:2(9Z,11Z)) (SMP60430); Cardiolipin Biosynthesis CL(i-13:0/i-22:0/i-20:0/a-13:0) (SMP60431); Cardiolipin Biosynthesis CL(i-13:0/i-22:0/i-20:0/a-15:0) (SMP60432); Cardiolipin Biosynthesis CL(i-13:0/i-22:0/i-20:0/a-17:0) (SMP60433); Cardiolipin Biosynthesis CL(i-13:0/i-22:0/i-20:0/a-21:0) (SMP60434); Cardiolipin Biosynthesis CL(i-13:0/i-22:0/i-20:0/a-25:0) (SMP60435); Cardiolipin Biosynthesis CL(i-13:0/i-22:0/i-20:0/i-12:0) (SMP60436); Cardiolipin Biosynthesis CL(i-13:0/i-22:0/i-20:0/i-13:0) (SMP60437); Cardiolipin Biosynthesis CL(i-13:0/i-22:0/i-20:0/i-14:0) (SMP60438); Cardiolipin Biosynthesis CL(i-13:0/i-22:0/i-20:0/i-15:0) (SMP60439); Cardiolipin Biosynthesis CL(i-13:0/i-22:0/i-20:0/i-16:0) (SMP60440); Cardiolipin Biosynthesis CL(i-13:0/i-22:0/i-20:0/i-17:0) (SMP60441); Cardiolipin Biosynthesis CL(i-13:0/i-22:0/i-20:0/i-18:0) (SMP60442); Cardiolipin Biosynthesis CL(i-13:0/i-22:0/i-20:0/i-19:0) (SMP60443); Cardiolipin Biosynthesis CL(i-13:0/i-22:0/i-20:0/i-20:0) (SMP60444); Cardiolipin Biosynthesis CL(i-13:0/i-22:0/i-20:0/i-21:0) (SMP60445); Cardiolipin Biosynthesis CL(i-13:0/i-22:0/i-20:0/i-22:0) (SMP60446); Cardiolipin Biosynthesis CL(i-13:0/i-22:0/i-20:0/i-24:0) (SMP60447); Cardiolipin Biosynthesis CL(i-13:0/i-22:0/i-21:0/18:2(9Z,11Z)) (SMP60448); Cardiolipin Biosynthesis CL(i-13:0/i-22:0/i-21:0/a-13:0) (SMP60449); Cardiolipin Biosynthesis CL(i-13:0/i-22:0/i-21:0/a-15:0) (SMP60450); Cardiolipin Biosynthesis CL(i-13:0/i-22:0/i-21:0/a-17:0) (SMP60451); Cardiolipin Biosynthesis CL(i-13:0/i-22:0/i-21:0/a-21:0) (SMP60452); Cardiolipin Biosynthesis CL(i-13:0/i-22:0/i-21:0/a-25:0) (SMP60453); Cardiolipin Biosynthesis CL(i-13:0/i-22:0/i-21:0/i-12:0) (SMP60454); Cardiolipin Biosynthesis CL(i-13:0/i-22:0/i-21:0/i-13:0) (SMP60455); Cardiolipin Biosynthesis CL(i-13:0/i-22:0/i-21:0/i-14:0) (SMP60456); Cardiolipin Biosynthesis CL(i-13:0/i-22:0/i-21:0/i-15:0) (SMP60457); Cardiolipin Biosynthesis CL(i-13:0/i-22:0/i-21:0/i-16:0) (SMP60458); Cardiolipin Biosynthesis CL(i-13:0/i-22:0/i-21:0/i-17:0) (SMP60459); Cardiolipin Biosynthesis CL(i-13:0/i-22:0/i-21:0/i-18:0) (SMP60460); Cardiolipin Biosynthesis CL(i-13:0/i-22:0/i-21:0/i-19:0) (SMP60461); Cardiolipin Biosynthesis CL(i-13:0/i-22:0/i-21:0/i-20:0) (SMP60462); Cardiolipin Biosynthesis CL(i-13:0/i-22:0/i-21:0/i-21:0) (SMP60463); Cardiolipin Biosynthesis CL(i-13:0/i-22:0/i-21:0/i-22:0) (SMP60464); Cardiolipin Biosynthesis CL(i-13:0/i-22:0/i-21:0/i-24:0) (SMP60465); Cardiolipin Biosynthesis CL(i-13:0/i-22:0/i-22:0/18:2(9Z,11Z)) (SMP60466); Cardiolipin Biosynthesis CL(i-13:0/i-22:0/i-22:0/a-13:0) (SMP60467); Cardiolipin Biosynthesis CL(i-13:0/i-22:0/i-22:0/a-15:0) (SMP60468); Cardiolipin Biosynthesis CL(i-13:0/i-22:0/i-22:0/a-17:0) (SMP60469); Cardiolipin Biosynthesis CL(i-13:0/i-22:0/i-22:0/a-21:0) (SMP60470); Cardiolipin Biosynthesis CL(i-13:0/i-22:0/i-22:0/a-25:0) (SMP60471); Cardiolipin Biosynthesis CL(i-13:0/i-22:0/i-22:0/i-12:0) (SMP60472); Cardiolipin Biosynthesis CL(i-13:0/i-22:0/i-22:0/i-13:0) (SMP60473); Cardiolipin Biosynthesis CL(i-13:0/i-22:0/i-22:0/i-14:0) (SMP60474); Cardiolipin Biosynthesis CL(i-13:0/i-22:0/i-22:0/i-15:0) (SMP60475); Cardiolipin Biosynthesis CL(i-13:0/i-22:0/i-22:0/i-16:0) (SMP60476); Cardiolipin Biosynthesis CL(i-13:0/i-22:0/i-22:0/i-17:0) (SMP60477); Cardiolipin Biosynthesis CL(i-13:0/i-22:0/i-22:0/i-18:0) (SMP60478); Cardiolipin Biosynthesis CL(i-13:0/i-22:0/i-22:0/i-19:0) (SMP60479); Cardiolipin Biosynthesis CL(i-13:0/i-22:0/i-22:0/i-20:0) (SMP60480); Cardiolipin Biosynthesis CL(i-13:0/i-22:0/i-22:0/i-21:0) (SMP60481); Cardiolipin Biosynthesis CL(i-13:0/i-22:0/i-22:0/i-22:0) (SMP60482); Cardiolipin Biosynthesis CL(i-13:0/i-22:0/i-22:0/i-24:0) (SMP60483); Cardiolipin Biosynthesis CL(i-13:0/i-22:0/i-24:0/18:2(9Z,11Z)) (SMP60484); Cardiolipin Biosynthesis CL(i-13:0/i-22:0/i-24:0/a-13:0) (SMP60485); Cardiolipin Biosynthesis CL(i-13:0/i-22:0/i-24:0/a-15:0) (SMP60486); Cardiolipin Biosynthesis CL(i-13:0/i-22:0/i-24:0/a-17:0) (SMP60487); Cardiolipin Biosynthesis CL(i-13:0/i-22:0/i-24:0/a-21:0) (SMP60488); Cardiolipin Biosynthesis CL(i-13:0/i-22:0/i-24:0/a-25:0) (SMP60489); Cardiolipin Biosynthesis CL(i-13:0/i-22:0/i-24:0/i-12:0) (SMP60490); Cardiolipin Biosynthesis CL(i-13:0/i-22:0/i-24:0/i-13:0) (SMP60491); Cardiolipin Biosynthesis CL(i-13:0/i-22:0/i-24:0/i-14:0) (SMP60492); Cardiolipin Biosynthesis CL(i-13:0/i-22:0/i-24:0/i-15:0) (SMP60493); Cardiolipin Biosynthesis CL(i-13:0/i-22:0/i-24:0/i-16:0) (SMP60494); Cardiolipin Biosynthesis CL(i-13:0/i-22:0/i-24:0/i-17:0) (SMP60495); Cardiolipin Biosynthesis CL(i-13:0/i-22:0/i-24:0/i-18:0) (SMP60496); Cardiolipin Biosynthesis CL(i-13:0/i-22:0/i-24:0/i-19:0) (SMP60497); Cardiolipin Biosynthesis CL(i-13:0/i-22:0/i-24:0/i-20:0) (SMP60498); Cardiolipin Biosynthesis CL(i-13:0/i-22:0/i-24:0/i-21:0) (SMP60499); Cardiolipin Biosynthesis CL(i-13:0/i-22:0/i-24:0/i-22:0) (SMP60500); Cardiolipin Biosynthesis CL(i-13:0/i-22:0/i-24:0/i-24:0) (SMP60501); Cardiolipin Biosynthesis CL(i-13:0/i-24:0/18:2(9Z,11Z)/18:2(9Z,11Z)) (SMP60502); Cardiolipin Biosynthesis CL(i-13:0/i-24:0/18:2(9Z,11Z)/a-13:0) (SMP60503); Cardiolipin Biosynthesis CL(i-13:0/i-24:0/18:2(9Z,11Z)/a-15:0) (SMP60504); Cardiolipin Biosynthesis CL(i-13:0/i-24:0/18:2(9Z,11Z)/a-17:0) (SMP60505); Cardiolipin Biosynthesis CL(i-13:0/i-24:0/18:2(9Z,11Z)/a-21:0) (SMP60506); Cardiolipin Biosynthesis CL(i-13:0/i-24:0/18:2(9Z,11Z)/a-25:0) (SMP60507); Cardiolipin Biosynthesis CL(i-13:0/i-24:0/18:2(9Z,11Z)/i-12:0) (SMP60508); Cardiolipin Biosynthesis CL(i-13:0/i-24:0/18:2(9Z,11Z)/i-13:0) (SMP60509); Cardiolipin Biosynthesis CL(i-13:0/i-24:0/18:2(9Z,11Z)/i-14:0) (SMP60510); Cardiolipin Biosynthesis CL(i-13:0/i-24:0/18:2(9Z,11Z)/i-15:0) (SMP60511); Cardiolipin Biosynthesis CL(i-13:0/i-24:0/18:2(9Z,11Z)/i-16:0) (SMP60512); Cardiolipin Biosynthesis CL(i-13:0/i-24:0/18:2(9Z,11Z)/i-17:0) (SMP60513); Cardiolipin Biosynthesis CL(i-13:0/i-24:0/18:2(9Z,11Z)/i-18:0) (SMP60514); Cardiolipin Biosynthesis CL(i-13:0/i-24:0/18:2(9Z,11Z)/i-19:0) (SMP60515); Cardiolipin Biosynthesis CL(i-13:0/i-24:0/18:2(9Z,11Z)/i-20:0) (SMP60516); Cardiolipin Biosynthesis CL(i-13:0/i-24:0/18:2(9Z,11Z)/i-21:0) (SMP60517); Cardiolipin Biosynthesis CL(i-13:0/i-24:0/18:2(9Z,11Z)/i-22:0) (SMP60518); Cardiolipin Biosynthesis CL(i-13:0/i-24:0/18:2(9Z,11Z)/i-24:0) (SMP60519); Cardiolipin Biosynthesis CL(i-13:0/i-24:0/a-13:0/18:2(9Z,11Z)) (SMP60520); Cardiolipin Biosynthesis CL(i-13:0/i-24:0/a-13:0/a-13:0) (SMP60521); Cardiolipin Biosynthesis CL(i-13:0/i-24:0/a-13:0/a-15:0) (SMP60522); Cardiolipin Biosynthesis CL(i-13:0/i-24:0/a-13:0/a-17:0) (SMP60523)

Protein: Phosphatidate cytidylyltransferase 2 (gene CDS2, UniProt O95674, HMDBP00746, locus 20p13); also called CDP-DAG synthase 2, CDP-DG synthase 2, CDP-diacylglycerol synthase 2, CDP-diglyceride pyrophosphorylase 2, CDP-diglyceride synthase 2, CDS 2, CTP:phosphatidate cytidylyltransferase 2 (part 81 of 91)